Pathway: ABC transporters - Vibrio cholerae O1 M66-2
KEGG pathway vcm02010
Organism: Vibrio cholerae O1 M66-2 (Prokaryotes > Bacteria > other Gammaproteobacteria > Vibrio)
The steps and any description are KEGG's general ones. This genome's genes are matched to them by orthology.
Class: Environmental Information Processing > Membrane transport

The ATP-binding cassette (ABC) transporters form one of the largest known protein families, and are widespread in bacteria, archaea, and eukaryotes. They couple ATP hydrolysis to active transport of a wide variety of substrates such as ions, sugars, lipids, sterols, peptides, proteins, and drugs. The structure of a prokaryotic ABC transporter usually consists of three components; typically two integral membrane proteins each having six transmembrane segments, two peripheral proteins that bind and hydrolyze ATP, and a periplasmic (or lipoprotein) substrate-binding protein. Many of the genes for the three components form operons as in fact observed in many bacterial and archaeal genomes. On the other hand, in a typical eukaryotic ABC transporter, the membrane spanning protein and the ATP-binding protein are fused, forming a multi-domain protein with the membrane-spanning domain (MSD) and the nucleotide-binding domain (NBD).

Interactions and regulation (reference wiring, genes placed by orthology):
* Key: -> activation, -| inhibition, => induced expression, =| repressed expression, --- binding, -+- dissociation, ..> indirect effect, -/- lost interaction, ... state change.
* Sulfate/Thiosulfate is linked to the complex of cysA + cysW + cysT + cysP (relation type not given)
* Orthophosphate is linked to the complex of pstB-2/pstB-1 + pstA-2/pstA-1 + pstC-2/pstC-1 + pstS/VCM66_0679 [pstS]/VCM66_A0766 [pstS] (relation type not given)
* Tungstate is linked to the complex of VCM66_1467 [tupC] + VCM66_1466 [tupB] + VCM66_1465 [tupA] (relation type not given)
* Lipopolysaccharide is linked to the complex of rfbI + rfbH (relation type not given)
* L-Arginine is linked to the complex of artP + artQ + artM + artI (relation type not given)
* Spermidine/Putrescine is linked to the complex of potA + potB + potC + potD-1 group (potD-1, potD-2, VCM66_0662 [potD], VCM66_A1069 [potD]) (relation type not given)
* Thiamine is linked to the complex of VCM66_2458 [thiQ] + VCM66_2459 [thiP] + tbpA (relation type not given)
* Fe3+ is linked to the complex of fbpC/VCM66_A0645 [afuC]/VCM66_A0560 [afuC] + fbpB/VCM66_A0644 [afuB]/VCM66_A0559 [afuB] + fbpA/VCM66_A0643 [afuA]/VCM66_A0561 [afuA] (relation type not given)
* Molybdate is linked to the complex of modC + modB + modA (relation type not given)
* L-Amino acid is linked to the complex of VCM66_1314 [aapP] + VCM66_1315 [aapM] + VCM66_1316 [aapQ] + VCM66_1317 [aapJ] (relation type not given)
* Lipoprotein is linked to the complex of VCM66_1807 [lolD] + VCM66_1806 [lolC_E_F]/VCM66_1808 [lolC_E_F] (relation type not given)
* L-Arginine/L-Ornithine is linked to the complex of VCM66_1787 [aotP] + VCM66_1785 [aotQ] + VCM66_1784 [aotM] + VCM66_1786 [aotJ] (relation type not given)
* S-Methyl-L-cysteine is linked to the complex of VCM66_0008 [yxeO] + VCM66_0009 [yxeN] + VCM66_0010 [yxeM] (relation type not given)
* Lipopolysaccharide is linked to the complex of VCM66_2449 [lptB] + VCM66_2421 [lptG] + VCM66_2422 [lptF] (relation type not given)
* Heme is linked to the complex of ccmA + ccmB + ccmC (relation type not given)
* Maltose/Maltodextrin is linked to the complex of malK + malG + malF + malE (relation type not given)
* Galactose oligosaccharide/Cyclomaltodextrin/Maltodextrin is linked to malK (relation type not given)
* Melibiose/Raffinose/Isomaltotriose is linked to VCM66_A0991 [msmE] (relation type not given)
* Mannitol/D-Sorbitol is linked to malK (relation type not given)
* D-Methionine is linked to the complex of VCM66_0864 [metN] + VCM66_0863 [metI] + yaeC (relation type not given)
* Oligopeptide is linked to the complex of oppF/VCM66_A0937 [oppF] + oppD/VCM66_A0937 [oppF] + oppC + oppB + oppA (relation type not given)
* alpha,alpha-Trehalose/Maltose is linked to malK (relation type not given)
* Phospholipid is linked to the complex of VCM66_2442 [mlaF] + VCM66_2441 [mlaE] + VCM66_2439 [mlaC] + VCM66_2440 [mlaD] + VCM66_2438 [mlaB] (relation type not given)
* Vitamin B12 is linked to the complex of VCM66_1200 [btuD] + VCM66_1199 [btuC] + VCM66_2304 [btuF] (relation type not given)
* Coelichelin/Fe-enterobactin is linked to the complex of viuP + viuD + viuC + viuG (relation type not given)
* Fe(III)hydroxamate is linked to the complex of fhuC + fhuD + fhuB (relation type not given)
* Zinc cation is linked to the complex of znuC + znuB + znuA (relation type not given)
* Methyl beta-D-galactoside is linked to the complex of mglA + mglC + mglB (relation type not given)
* AI-2/D-Ribose/D-Xylose is linked to the complex of rbsA + rbsC + rbsB (relation type not given)
* sn-Glycerol 3-phosphate is linked to the complex of ugpC + ugpE + ugpA + ugpB (relation type not given)

Genes:
* cysP (VCM66_0496): thiosulfate ABC transporter, periplasmic thiosulfate-binding protein [K02048]
* VCM66_A0414: periplasmic sulfate binding protein SBP [K23163]
* cysT (VCM66_0497): sulfate ABC transporter, permease protein [K02046]
* cysW (VCM66_0498): sulfate ABC transporter, permease protein [K02047]
* cysA (VCM66_0499): sulfate ABC transporter, ATP-binding protein [K02045; EC 7.3.2.3]
* VCM66_1465: conserved hypothetical protein [K05772]
* VCM66_1466: ABC transporter, permease protein [K05773]
* VCM66_1467: ABC transporter, ATP-binding protein [K06857; EC 7.3.2.6]
* modA (VCM66_A0684): molybdenum ABC transporter, periplasmic molybdenum-binding protein [K02020]
* modB (VCM66_A0683): molybdenum ABC transporter, permease protein [K02018]
* modC (VCM66_A0682): molybdenum ABC transporter, ATP-binding protein [K02017; EC 7.3.2.5]
* fbpA (VCM66_0566): iron(III) ABC transporter, periplasmic iron-compound-binding protein [K02012]
* VCM66_A0643: iron(III) ABC transporter, periplasmic iron-compound-binding protein [K02012]
* VCM66_A0561: ABC transporter, periplasmic substrate-binding protein [K02012]
* fbpB (VCM66_0567): iron(III) ABC transporter, permease protein [K02011]
* VCM66_A0644: iron(III) ABC transporter, permease protein [K02011]
* VCM66_A0559: ABC transporter, permease protein [K02011]
* VCM66_A0645: iron(III) ABC transporter, ATP-binding protein [K02010; EC 7.2.2.7]
* fbpC (VCM66_0568): iron(III) ABC transporter, ATP-binding protein [K02010; EC 7.2.2.7]
* VCM66_A0560: ABC transporter, ATP-binding protein [K02010; EC 7.2.2.7]
* tbpA (VCM66_2460): thiamin ABC transporter, periplasmic thiamin-binding protein [K02064]
* VCM66_2459: putative thiamine ABC transporter, permease protein [K02063]
* VCM66_2458: putative thiamine ABC transporter, ATP-binding protein [K02062; EC 7.6.2.15]
* potD-1 (VCM66_1380): spermidine/putrescine ABC transporter, periplasmic spermidine/putrescine-binding protein [K11069]
* potD-2 (VCM66_1381): spermidine/putrescine ABC transporter, periplasmic spermidine/putrescine-binding protein [K11069]
* VCM66_0662: putative spermidine/putrescine ABC transporter, periplasmic spermidine/putrescine-binding protein [K11069]
* VCM66_A1069: spermidine/putrescine ABC transporter, periplasmic spermidine/putrescine-binding protein [K11069]
* potC (VCM66_1382): spermidine/putrescine ABC transporter, permease protein [K11070]
* potB (VCM66_1383): spermidine/putrescine ABC transporter, permease protein [K11071]
* potA (VCM66_1384): spermidine/putrescine ABC transporter, ATP-binding protein [K11072; EC 7.6.2.11]
* malE (VCM66_A0905): maltose ABC transporter, periplasmic maltose-binding protein [K10108]
* malF (VCM66_A0904): maltose ABC transporter, permease protein [K10109]
* malG (VCM66_A0903): maltose ABC transporter, permease protein [K10110]
* malK (VCM66_A0906): maltose/maltodextrin ABC transporter, ATP-binding protein [K10111; EC 7.5.2.-]
* VCM66_A0991: putative extracellular solute-binding protein [K10117]
* VCM66_2439: conserved hypothetical protein [K07323]
* VCM66_2440: conserved hypothetical protein [K02067]
* VCM66_2441: conserved hypothetical protein [K02066]
* VCM66_2438: putative anti-sigma B factor antagonist [K07122]
* VCM66_2442: ABC transporter, ATP-binding protein [K02065]
* rbsB (VCM66_A0128): ribose ABC transporter, periplasmic D-ribose-binding protein [K10439]
* rbsC (VCM66_A0127): ribose ABC transporter, permease protein [K10440]
* rbsA (VCM66_A0126): ribose ABC transporter, ATP-binding protein [K10441; EC 7.5.2.7]
* rbsD (VCM66_A0125): ribose ABC transporter protein [K06726; EC 5.4.99.62]
* mglB (VCM66_1280): galactoside ABC transporter, periplasmic D-galactose/D-glucose-binding protein [K10540]
* mglC (VCM66_1283): galactoside ABC transporter, permease protein [K10541]
* mglA (VCM66_1282): galactoside ABC transporter, ATP-binding protein [K10542; EC 7.5.2.11]
* ugpB (VCM66_1490): glycerol-3-phosphate ABC transporter, periplasmic glycerol-3-phosphate-binding protein [K05813]
* ugpA (VCM66_1491): glycerol-3-phosphate ABC transporter, permease protein [K05814]
* ugpE (VCM66_1492): glycerol-3-phosphate ABC transporter, permease protein [K05815]
* ugpC (VCM66_1493): glycerol-3-phosphate ABC transporter, ATP-binding protein [K05816; EC 7.6.2.10]
* pstS (VCM66_A0067): phosphate ABC transporter, periplasmic phosphate-binding protein [K02040]
* VCM66_0679: putative phosphate ABC transporter, periplasmic phosphate-binding protein [K02040]
* VCM66_A0766: ABC transporter, periplasmic substrate-binding protein [K02040]
* pstC-2 (VCM66_A0068): phosphate ABC transporter, permease protein [K02037]
* pstC-1 (VCM66_0682): phosphate ABC transporter, permease protein [K02037]
* pstA-2 (VCM66_A0069): phosphate ABC transporter, permease protein [K02038]
* pstA-1 (VCM66_0683): phosphate ABC transporter, permease protein [K02038]
* pstB-2 (VCM66_A0070): phosphate ABC transporter, ATP-binding protein [K02036; EC 7.3.2.1]
* pstB-1 (VCM66_0684): phosphate ABC transporter, ATP-binding protein [K02036; EC 7.3.2.1]
* artI (VCM66_A0718): arginine ABC transporter, periplasmic arginine-binding protein [K09997]
* artM (VCM66_A0716): arginine ABC transporter, permease protein [K09998]
* artQ (VCM66_A0717): arginine ABC transporter, permease protein [K09999]
* artP (VCM66_A0719): arginine ABC transporter, ATP-binding protein [K10000; EC 7.4.2.1]
* VCM66_1317: amino acid ABC transporter, periplasmic amino acid-binding protein [K09969]
* VCM66_1316: amino acid ABC transporter, permease protein [K09970]
* VCM66_1315: amino acid ABC transporter, permease protein [K09971]
* VCM66_1314: amino acid ABC transporter, ATP-binding protein [K09972; EC 7.4.2.1]
* VCM66_0010: amino acid ABC transporter, periplasmic amino acid-binding portion [K16961]
* VCM66_0009: amino acid ABC transproter, permease protein [K16962]
* VCM66_0008: amino acid ABC transporter, ATP-binding protein [K16963]
* VCM66_1786: amino acid ABC transporter, periplasmic amino acid-binding protein [K10022]
* VCM66_1784: amino acid ABC transporter, permease protein [K10023]
* VCM66_1785: amino acid ABC transporter, permease protein [K10024]
* VCM66_1787: amino acid ABC transporter, ATP-binding protein [K10025; EC 7.4.2.1]
* yaeC (VCM66_0862): lipoprotein YaeC [K02073]
* VCM66_0863: ABC transporter, permease protein [K02072]
* VCM66_0864: ABC transporter, ATP-binding protein [K02071]
* oppA (VCM66_1047): oligopeptide ABC transporter, periplasmic oligopeptide-binding protein [K15580]
* oppB (VCM66_1048): oligopeptide ABC transporter, permease protein [K15581]
* oppC (VCM66_1049): oligopeptide ABC transporter, permease protein [K15582]
* oppD (VCM66_1050): oligopeptide ABC transporter, ATP-binding protein [K15583]
* VCM66_A0937: ABC transporter, ATP-binding protein [K10823, K15583]
* oppF (VCM66_1051): oligopeptide ABC transporter, ATP-binding protein [K10823]
* sapA (VCM66_1620): peptide ABC transporter, periplasmic peptide-binding protein [K19226]
* sapB (VCM66_1621): peptide ABC transporter, permease protein [K19227]
* sapC (VCM66_1622): peptide ABC transporter, permease protein [K19228]
* sapD (VCM66_1623): peptide ABC transporter, ATP-binding protein [K19229]
* sapF (VCM66_1624): peptide ABC transporter, ATP-binding protein [K19230]
* VCM66_A0550: putative peptide ABC transporter, periplasmic peptide-binding protein [K13893]
* VCM66_A0549: putative peptide ABC transporter, permease protein [K13894]
* VCM66_A0548: putative peptide ABC transporter, permease protein [K13895]
* VCM66_A0547: putative peptide ABC transporter, ATP-binding protein [K13896]
* viuP (VCM66_0734): vibriobactin and enterobactin ABC transporter, periplasmic ferric vibriobactin/enterobactin-binding protein [K23185]
* viuD (VCM66_0735): vibriobactin and enterobactin ABC transporter, permease protein [K23186]
* viuG (VCM66_0736): vibriobactin and enterobactin ABC transporter, permease protein [K23187]
* viuC (VCM66_0737): vibriobactin and enterobactin ABC transporter, ATP-binding protein [K23188; EC 7.2.2.17, 7.2.2.-]
* fhuC (VCM66_0190): iron(III) ABC transporter, periplasmic iron-compound-binding protein [K23227]
* fhuD (VCM66_0191): iron(III) ABC transporter, permease protein [K23228]
* fhuB (VCM66_0189): iron(III) ABC transporter, ATP-binding protein [K10829; EC 7.2.2.16]
* VCM66_2304: Vitamin B12-binding protein precursor [K06858]
* VCM66_1199: putative vitamin B12 ABC transporter, permease protein [K06073]
* VCM66_1200: putative vitamin B12 ABC transporter, ATP-binding protein [K06074; EC 7.6.2.8]
* znuA (VCM66_2005): zinc ABC transporter, periplasmic zinc-binding protein [K09815]
* znuB (VCM66_2007): zinc ABC transporter, permease protein [K09816]
* znuC (VCM66_2006): zinc ABC transporter, ATP-binding protein [K09817; EC 7.2.2.20]
* rfbH (VCM66_0234): lipopolysaccharide/O-antigen transport protein [K09690]
* rfbI (VCM66_0235): lipopolysaccharide/O-antigen transport protein [K09691; EC 7.5.2.14]
* VCM66_1806: Lipoprotein-releasing system transmembrane protein lolE [K09808]
* VCM66_1808: Lipoprotein-releasing system transmembrane protein lolC [K09808]
* VCM66_1807: ABC transporter, ATP-binding protein [K09810; EC 7.6.2.-]
* ccmD (VCM66_1978): heme exporter protein D [K02196]
* ccmC (VCM66_1979): heme exporter protein C [K02195]
* ccmB (VCM66_1980): heme exporter protein B [K02194]
* ccmA (VCM66_1981): heme exporter protein A [K02193; EC 7.6.2.5]
* VCM66_2422: putative membrane protein [K07091]
* VCM66_2421: putative Inner membrane protein [K11720]
* VCM66_2449: ABC transporter, ATP-binding protein [K06861; EC 7.5.2.5]
* ftsX (VCM66_0149): cell division protein FtsX [K09811]
* ftsE (VCM66_0148): cell division ATP-binding protein FtsE [K09812]
* msbA (VCM66_1802): transport ATP-binding protein MsbA [K11085; EC 7.5.2.6]
* VCM66_A0955: ABC transporter, ATP-binding protein [K18893]
* VCM66_0187: putative hemolysin secretion ATP-binding protein [K18893]
* VCM66_A1041: toxin secretion ATP-binding protein [K12541]
* cydC (VCM66_1135): transport ATP-binding protein CydC [K16012]
* cydD (VCM66_1136): transport ATP-binding protein CydD [K16013]

Compounds on the reference map, across all species:
Orthophosphate; L-Glutamate; D-Glucose; Heme; Manganese; Glycine; Zinc cation; L-Alanine; L-Lysine; L-Aspartate; Glutathione; Sulfate; L-Arginine; L-Glutamine; L-Serine; Copper; L-Ornithine; L-Phenylalanine; Urea; Nitrite; Sucrose; sn-Glycerol 3-phosphate; D-Fructose; Oligopeptide; Dipeptide; Choline; Glycerol; Biotin; D-Ribose; L-Leucine; Putrescine; L-Histidine; myo-Inositol; N-Acetyl-D-glucosamine; L-Proline; L-Amino acid; D-Mannose; Cobalt ion; D-Xylose; L-Valine; Cellobiose; L-Threonine; Maltose; Adenosine; Lactose; Nitrate; Taurine; Riboflavin; L-Arabinose; HCO3-; Nickel; Inosine; Uridine; Spermidine; Thiosulfate; Deoxyguanosine; D-Galacturonate; Lipopolysaccharide; Thiamine; Xylitol; Guanosine; Mannitol; L-Isoleucine; 5-Aminolevulinate; Pectate; Cytidine; Carnitine; L-Cystine; Raffinose; Erythritol; Deoxyuridine; Deoxyadenosine; Betaine; D-Sorbitol; D-Methionine; Phospholipid; Deoxycytidine; Choline sulfate; Cyclomaltodextrin; alpha,alpha-Trehalose; Orthophosphoric monoester; Hydroxyproline; Inositol 1-phosphate; 4-Trimethylammoniobutanoate; 4-Amino-5-hydroxymethyl-2-methylpyrimidine; Sodium cation; Cyanate; D-Allose; Phthalate; Xylobiose; Bacitracin; Chitobiose; Nopaline; D-Rhamnose; Xanthosine; Lipoprotein; Maltotriose; Maltodextrin; Oleandomycin; Isomaltotriose; Digalacturonate; 2-Aminoethylphosphonate; Galactose oligosaccharide; Methyl beta-D-galactoside; (E)-4-(Trimethylammonio)but-2-enoate; Octopine; Ciprofloxacin; Melibiose; Deoxyinosine; Vitamin B12; Fe(III)hydroxamate; Fe(III)dicitrate; Fe-enterobactin; Molybdate; Norfloxacin; Capsular polysaccharide; Lipo-oligosaccharide; Teichoic acid; Hemine; Sparfloxacin; Moxifloxacin; Polymyxin B; Colistin sulfate; Fe2+; Fe3+; Alkanesulfonate; Coelichelin; AI-2; Mannopine; Nickel(2+); N-Formyl-4-amino-5-aminomethyl-2-methylpyrimidine; alpha-1,5-L-Arabinobiose; alpha-1,5-L-Arabinotriose; alpha-1,5-L-Arabinotetraose; Aldotetraouronic acid; Tungstate; D-Galactofuranose; S-Methyl-L-cysteine; Maltotetraose
